One subsystem of Path2Models BMID000000140472, a genome-scale metabolic model of Staphylococcus aureus (strain USA300 / TCH1516): 10 reactions and 7 genes.
The model assigns no subsystems; reactions are grouped by the KEGG pathway of their KEGG reaction, so a group may be only a fragment of its pathway. Arrows are two-way because the pipeline did not curate directions.

reaction | equation | compartment | EC | gene rule | PMID
Nicotinate D-ribonucleoside:orthophosphate ribosyltransferase | H(+) + nicotinate + alpha-D-ribose 1-phosphate(2-) <=> beta-D-ribosylnicotinate + phosphate | intracellular | 2.4.2.1 | USA300HOU_0148 or USA300HOU_2127 | -
Nicotinate D-ribonucleotide:diphosphate phosphoribosyltransferase | H(+) + nicotinate + 5-phosphoribosyl diphosphate <=> diphosphate(3-) + nicotinate beta-D-ribonucleotide | intracellular | 2.4.2.11 | USA300HOU_1915 | -
ATP:nicotinamide-nucleotide adenylyltransferase | H(+) + nicotinate beta-D-ribonucleotide + ATP <=> diphosphate(3-) + deamido-NAD(2-) | intracellular | 2.7.7.1, 2.7.7.18 | USA300HOU_1595 | -
deamido-NAD+:ammonia ligase (AMP-forming) | H(+) + diphosphate(3-) + AMP + NAD(+) <=> NH4(+) + ATP + deamido-NAD(2-) | intracellular | 6.3.1.5, 6.3.5.1 | USA300HOU_1914 | -
Deamido-NAD+:L-glutamine amido-ligase (AMP-forming) | H2O + ATP + deamido-NAD(2-) + L-glutamine zwitterion <=> H(+) + diphosphate(3-) + AMP + NAD(+) + L-glutamate | intracellular | 6.3.1.5, 6.3.5.1 | USA300HOU_1914 | -
ATP:nicotinamide-nucleotide adenylyltransferase | H(+) + ATP + beta-nicotinamide D-ribonucleotide <=> diphosphate(3-) + NAD(+) | intracellular | 2.7.7.1, 2.7.7.18 | USA300HOU_1595 | -
ATP:NAD+ 2'-phosphotransferase | H(+) + NADP(+) + ADP <=> ATP + NAD(+) | intracellular | 2.7.1.23 | USA300HOU_0964 | -
NADPH:NAD+ oxidoreductase | NADPH + NAD(+) <=> NADH(2-) + NADP(+) | intracellular | 1.6.1.1, 1.6.1.2 | USA300HOU_0964 | -
N-ribosylnicotinamide ribohydrolase | H(+) + nicotinamide + beta-D-ribose <=> beta-nicotinamide D-riboside + H2O | intracellular | 3.2.2.1, 3.2.2.3 | USA300HOU_2265 | -
N-Ribosylnicotinamide:orthophosphate ribosyltransferase | H(+) + nicotinamide + alpha-D-ribose 1-phosphate(2-) <=> beta-nicotinamide D-riboside + phosphate | intracellular | 2.4.2.1 | USA300HOU_0148 or USA300HOU_2127 | -

Subsystem: Nicotinate and nicotinamide metabolism